One subsystem of Coproplasma_stercoravium_corn_gapFilled_adapted (ParkinsonLab/Chicken_microbiome), a genome-scale metabolic model of an organism or community that the file does not name: 8 reactions and 1 gene.

reaction | equation | compartment | EC | gene rule | PMID
4-Hydroxybenzaldehyde:NADP+ oxidoreductase | H2O + NADP + p-Hydroxybenzaldehyde <=> 2 H+ + NADPH + 4-Hydroxybenzoate | cytosol | 1.2.1.7 | k141_1588_1097_2374 | -
benzaldehyde:NADP+ oxidoreductase | H2O + NADP + Benzaldehyde <=> 2 H+ + NADPH + Benzoate | cytosol | 1.2.1.7 | k141_1588_1097_2374 | -
p-Methylbenzaldehyde:NADP+ oxidoreductase | H2O + NADP + p-Tolualdehyde <=> 2 H+ + NADPH + Toluate | cytosol | 1.2.1.7 | k141_1588_1097_2374 | -
Benzaldehyde dehydrogenase | H2O + NAD + p-Tolualdehyde <=> 2 H+ + NADH + Toluate | cytosol | 1.2.1.7 | k141_1588_1097_2374 | -
rxn03934 | H2O + NADP + o-Tolualdehyde <=> 2 H+ + NADPH + o-Toluate | cytosol | 1.2.1.7 | k141_1588_1097_2374 | -
rxn03935 | H2O + NADP + m-Tolualdehyde <=> 2 H+ + NADPH + m-toluate | cytosol | 1.2.1.7 | k141_1588_1097_2374 | -
Benzaldehyde dehydrogenase | H2O + NAD + m-Tolualdehyde <=> 2 H+ + NADH + m-toluate | cytosol | 1.2.1.7 | k141_1588_1097_2374 | -
3-hydroxybenzaldehyde:NADP+ oxidoreductase | H2O + NADP + 3-Hydroxybenzaldehyde <=> 2 H+ + NADPH + 3-Hydroxybenzoate | cytosol | 1.2.1.7 | k141_1588_1097_2374 | -

Subsystem: m-cresol degradation